Path2Models BMID000000142153: Retinol metabolism
Organism: Felis catus
23 reactions and 41 genes.
The model assigns no subsystems; reactions are grouped by the KEGG pathway of their KEGG reaction, so a group may be only a fragment of its pathway. Arrows are two-way because the pipeline did not curate directions.

1. beta-Carotene:oxygen 15,15'-oxidoreductase (bond-cleaving) (MNXR941_i), EC 1.13.11.63, 1.14.99.36
   2 retinal ⇌ dioxygen + all-trans-beta-carotene  (intracellular)
   Genes: BCO1
   KEGG R00032

2. Retinal:oxygen oxidoreductase (MNXR7226_i), EC 1.2.3.1, 1.2.3.11
   H2O + dioxygen + retinal ⇌ H(+) + hydrogen peroxide + retinoate  (intracellular)
   Genes: AOX2 or ALDH1A2 or ALDH1A1
   KEGG R02125

3. retinal:NAD+ oxidoreductase (MNXR4570_i), EC 1.2.1.36
   H2O + retinal + NAD(+) ⇌ 2 H(+) + NADH(2-) + retinoate  (intracellular)
   Genes: ALDH1A2 or ALDH1A1 or AOX2
   KEGG R02123

4. retinol:NAD+ oxidoreductase (MNXR4592_i), EC 1.1.1.1, 1.1.1.105
   H(+) + NADH(2-) + retinal ⇌ all-trans-retinol + NAD(+)  (intracellular)
   Genes: LOC101100387 or ADH4 or ADH5 or RDH10 or RDH8 or RDH16 or RDH11 or RDH12 or DHRS3 or DHRS9 or DHRS4 or SDR16C5 or HSD17B6 or TRAK2
   KEGG R02124

5. 11-cis-retinol:NAD+ oxidoreductase (MNXR9969_i), EC 1.1.1.1, 1.1.1.105, 1.1.1.315
   H(+) + NADH(2-) + 11-cis-retinal ⇌ NAD(+) + 11-cis-retinol  (intracellular)
   Genes: RDH5 or RDH11
   KEGG R03048

6. 11-cis-retinol: NADP+ oxidoreductase (MNXR11499_i), EC 1.1.1.-, 1.1.1.300
   H(+) + 11-cis-retinal + NADPH ⇌ NADP(+) + 11-cis-retinol  (intracellular)
   Genes: RDH5 or RDH11
   KEGG R08380

7. all-trans-retinyl ester acylhydrolase, 11-cis-retinol forming (MNXR14240_i), EC 3.1.1.64
   retinyl ester + H2O ⇌ fatty acid anion + 11-cis-retinol  (intracellular)
   Genes: RPE65
   KEGG R08388

8. Palmitoyl-CoA:retinol O-acyltransferase (MNXR12654_i), EC 2.3.1.76
   11-cis-retinol + palmitoyl-CoA ⇌ CoA + 11-cis-retinyl palmitate  (intracellular)
   Genes: AWAT2 or DGAT1
   KEGG R08381

9. phosphatidylcholine:retinol O-acyltransferase (MNXR60761_i), EC 2.3.1.135
   11-cis-retinyl palmitate + 2-acylglycerophosphocholine ⇌ Palmitoylphosphatidylcholine + 11-cis-retinol  (intracellular)
   Genes: LRAT
   KEGG R08389

10. R08383 (MNXR4595_i), EC 1.1.1.-, 1.1.1.105, 1.1.1.300, 1.1.1.315
   H(+) + 9-cis-retinal + NADPH ⇌ 9-cis-retinol + NADP(+)  (intracellular)
   Genes: RDH5 or RDH11 or RDH12 or DHRS4
   KEGG R08383

11. R08392 (MNXR60764_i), EC 1.14.14.1
   H2O + NADP(+) + all-trans-4-Hydroxyretinoic acid ⇌ H(+) + dioxygen + retinoate + NADPH  (intracellular)
   Genes: CYP26A1 or CYP26C1 or CYP26B1 or CYP3A132 or CYP3A131 or CYP1A2 or CYP1A1 or CYP2C41 or LOC101089804 or CYP2A13
   KEGG R08392

12. R08390 (MNXR60762_i), EC 1.14.14.1
   H2O + NADP(+) + all-trans-18-Hydroxyretinoic acid ⇌ H(+) + dioxygen + retinoate + NADPH  (intracellular)
   Genes: CYP26A1 or CYP26C1 or CYP26B1 or CYP3A132 or CYP3A131 or CYP1A1 or CYP4A106 or CYP2C41 or LOC101089804 or CYP2A13
   KEGG R08390

13. R08391 (MNXR60763_i), EC 1.14.14.1
   H2O + NADP(+) + all-trans-5,6-Epoxyretinoic acid ⇌ H(+) + dioxygen + retinoate + NADPH  (intracellular)
   Genes: CYP2A13 or CYP3A132 or CYP3A131
   KEGG R08391

14. retinal:oxygen oxidoreductase (MNXR46053_i), EC 1.2.3.11
   H2O + 9-cis-retinal + dioxygen ⇌ H(+) + hydrogen peroxide + 9-cis-Retinoic acid  (intracellular)
   Genes: AOX2
   KEGG R08384

15. retinal:NAD+ oxidoreductase (MNXR58224_i), EC 1.2.1.36
   H2O + 9-cis-retinal + NAD(+) ⇌ H(+) + H(+) + NADH(2-) + 9-cis-Retinoic acid  (intracellular)
   Genes: ALDH1A2 or ALDH1A1
   KEGG R08385

16. 9-cis-retinol:NAD+ oxidoreductase (MNXR4594_i), EC 1.1.1.-, 1.1.1.1, 1.1.1.105, 1.1.1.315
   H(+) + NADH(2-) + 9-cis-retinal ⇌ 9-cis-retinol + NAD(+)  (intracellular)
   Genes: RDH5 or RDH11 or RDH12
   KEGG R08382

17. R02902 (MNXR56019_i), EC 2.4.1.17
   UDP + retinoyl glucuronide ⇌ retinoate + UDP-alpha-D-glucuronate(3-)  (intracellular)
   Genes: LOC101087059 or LOC101087662 or LOC101098790 or UGT1A1 or UGT1A3
   KEGG R02902

18. retinol: NADP+ oxidoreductase (MNXR4593_i), EC 1.1.1.-, 1.1.1.105, 1.1.1.300
   H(+) + retinal + NADPH ⇌ all-trans-retinol + NADP(+)  (intracellular)
   Genes: RDH10 or RDH8 or RDH16 or RDH11 or RDH12 or DHRS3 or DHRS9 or DHRS4 or HSD17B6 or TRAK2 or LOC101100387 or ADH4 or ADH5
   KEGG R08379

19. Phosphatidylcholine:retinol-(cellular-retinol-binding-protein) O-acyltransferase (MNXR59663_i), EC 2.3.1.135
   retinyl ester + 2-acylglycerophosphocholine ⇌ a 1,2-diacyl-sn-glycero-3-phosphocholine + all-trans-retinol  (intracellular)
   Genes: LRAT
   KEGG R04514, R08387

20. all-trans-13,14-dihydroretinol:acceptor 13,14-oxidoreductas (MNXR57213_i), EC 1.3.99.23
   AH2 + all-trans-retinol ⇌ all-trans-13,14-dihydroretinol + an oxidized electron acceptor  (intracellular)
   Genes: RETSAT
   KEGG R07163

21. Acyl-CoA:retinol O-acyltransferase (MNXR7825_i), EC 2.3.1.76
   all-trans-retinol + acyl-CoA ⇌ CoA + retinyl ester  (intracellular)
   Genes: AWAT2 or DGAT1
   KEGG R02366

22. Palmitoyl-CoA:retinol O-acyltransferase (MNXR5428_i), EC 2.3.1.76
   all-trans-retinol + palmitoyl-CoA ⇌ CoA + all-trans-retinyl palmitate  (intracellular)
   Genes: AWAT2 or DGAT1
   KEGG R02367

23. retinyl-palmitate palmitohydrolase (MNXR6164_i), EC 3.1.1.-, 3.1.1.1, 3.1.1.13, 3.1.1.21, 3.1.1.3, 3.1.1.64
   H2O + all-trans-retinyl palmitate ⇌ H(+) + palmitate + all-trans-retinol  (intracellular)
   Genes: PNPLA4
   KEGG R02368

Genes: LOC101100387, ADH4, ADH5, RDH10, RDH8, RDH16, RDH11, RDH12, DHRS3, DHRS9, DHRS4, SDR16C5, HSD17B6, TRAK2, BCO1, ALDH1A2, ALDH1A1, AOX2, LRAT, RDH5, RETSAT, RPE65, AWAT2, DGAT1, CYP26A1, CYP26C1, CYP26B1, CYP3A132, CYP3A131, CYP1A2, CYP1A1, CYP2C41, LOC101089804, CYP2A13, CYP4A106, LOC101087059, LOC101087662, LOC101098790, UGT1A1, UGT1A3, PNPLA4